Path2Models BMID000000140545: Nicotinate and nicotinamide metabolism
Organism: Haloferax volcanii (strain ATCC 29605 / DSM 3757 / JCM 8879 / NBRC 14742 / NCIMB 2012 / VKM B-1768 / DS2)
15 reactions and 19 genes.
The model assigns no subsystems; reactions are grouped by the KEGG pathway of their KEGG reaction, so a group may be only a fragment of its pathway. Arrows are two-way because the pipeline did not curate directions.

1. L-aspartate:oxygen oxidoreductase, EC 1.4.3.16
   H(+) + hydrogen peroxide + Iminoaspartate ⇌ dioxygen + L-aspartate(1-)  (intracellular)
   Genes: HVO_RS17160

2. L-aspartate:NADP+ oxidoreductase (deaminating), EC 1.4.1.21
   H(+) + H(+) + Iminoaspartate + NADPH ⇌ L-aspartate(1-) + NADP(+)  (intracellular)
   Genes: HVO_RS17160

3. L-aspartate:NAD+ oxidoreductase (deaminating), EC 1.4.1.21
   H(+) + H(+) + NADH(2-) + Iminoaspartate ⇌ L-aspartate(1-) + NAD(+)  (intracellular)
   Genes: HVO_RS17160

4. deamido-NAD+:ammonia ligase (AMP-forming), EC 6.3.1.5, 6.3.5.1
   H(+) + diphosphate(3-) + AMP + NAD(+) ⇌ NH4(+) + ATP + deamido-NAD(2-)  (intracellular)
   Genes: HVO_RS13715 or MetaCyc_GCOK_1879_MONOMER

5. ATP:nicotinamide-nucleotide adenylyltransferase, EC 2.7.7.1, 2.7.7.18
   H(+) + nicotinate beta-D-ribonucleotide + ATP ⇌ diphosphate(3-) + deamido-NAD(2-)  (intracellular)
   Genes: HVO_RS08450

6. Deamido-NAD+:L-glutamine amido-ligase (AMP-forming), EC 6.3.1.5, 6.3.5.1
   H2O + ATP + deamido-NAD(2-) + L-glutamine zwitterion ⇌ H(+) + diphosphate(3-) + AMP + NAD(+) + L-glutamate  (intracellular)
   Genes: HVO_RS13715

7. ATP:nicotinamide-nucleotide adenylyltransferase, EC 2.7.7.1, 2.7.7.18
   H(+) + ATP + beta-nicotinamide D-ribonucleotide ⇌ diphosphate(3-) + NAD(+)  (intracellular)
   Genes: HVO_RS08450 or MetaCyc_GCOK_785_MONOMER

8. ATP:NAD+ 2'-phosphotransferase, EC 2.7.1.23
   H(+) + NADP(+) + ADP ⇌ ATP + NAD(+)  (intracellular)
   Genes: HVO_RS08715 or HVO_RS16075 or MetaCyc_GCOK_670_MONOMER or MetaCyc_GCOK_840_MONOMER or MetaCyc_GCOK_1182_MONOMER or MetaCyc_GCOK_2366_MONOMER

9. NADPH:NAD+ oxidoreductase, EC 1.6.1.1, 1.6.1.2
   NADPH + NAD(+) ⇌ NADH(2-) + NADP(+)  (intracellular)
   Genes: HVO_RS08715 or HVO_RS16075

10. Nicotinate-nucleotide:pyrophosphate phosphoribosyltransferase (carboxylating), EC 2.4.2.19
   2 H(+) + 5-phosphoribosyl diphosphate + quinolinate(2-) ⇌ diphosphate(3-) + CO(2) + nicotinate beta-D-ribonucleotide  (intracellular)
   Genes: nadC or MetaCyc_GCOK_2583_MONOMER

11. Nicotinate D-ribonucleotide phosphohydrolase, EC 3.1.3.5
   nicotinate beta-D-ribonucleotide + H2O ⇌ beta-D-ribosylnicotinate + phosphate  (intracellular)
   Genes: surE or surE

12. Nicotinate D-ribonucleotide:diphosphate phosphoribosyltransferase, EC 2.4.2.11
   H(+) + nicotinate + 5-phosphoribosyl diphosphate ⇌ diphosphate(3-) + nicotinate beta-D-ribonucleotide  (intracellular)
   Genes: HVO_RS13360 or MetaCyc_GCOK_1806_MONOMER

13. Nicotinamide amidohydrolase, EC 3.5.1.19
   H2O + nicotinamide ⇌ NH4(+) + nicotinate  (intracellular)
   Genes: MetaCyc_GCOK_3777_MONOMER

14. glycerone phosphate:iminosuccinate alkyltransferase (cyclizing), EC 2.5.1.72
   Iminoaspartate + glycerone phosphate ⇌ 2 H2O + quinolinate(2-) + phosphate  (intracellular)
   Genes: nadA or MetaCyc_GCOK_2585_MONOMER

15. Nicotinamide ribonucleotide phosphohydrolase, EC 3.1.3.5
   H2O + beta-nicotinamide D-ribonucleotide ⇌ beta-nicotinamide D-riboside + phosphate  (intracellular)
   Genes: surE or surE